Alcanivorax-pacificus (paromita98/RECONSTRUCTION-OF-GENOME-SCALE-METABOLIC-MODEL): S-(6-hydroxy-4-methylhexan-4-yl)-L-cysteinylglycine degradation
Organism: Isoalcanivorax pacificus
7 reactions and 2 genes.

reaction | equation | compartment | EC | gene rule | PMID
L-Cysteine hydrogen-sulfide-lyase (deaminating; pyruvate-forming) | H2O + L-Cysteine => H+ + NH3 + Pyruvate + H2S | cytosol | 4.4.1.1, 4.2.1.15 | NZ_CP004387_1_1842771_1843877 or NZ_CP004387_1_3872902_3871640 | -
L-Cystine L-Cysteine-lyase (deaminating) | H2O + L-Cystine <=> NH3 + Pyruvate + Thiocysteine | cytosol | 4.4.1.1, 4.2.1.15 | NZ_CP004387_1_1842771_1843877 or NZ_CP004387_1_3872902_3871640 | -
Cystathionine L-homocysteine-lyase (deaminating) | H2O + Cystathionine => NH3 + Pyruvate + Homocysteine | cytosol | 4.4.1.13, 4.4.1.6, 4.4.1.8 | - | -
Selenocystathionine L-homocysteine-lyase (deaminating) | H2O + Selenocystathionine => NH3 + Pyruvate + Selenohomocysteine | cytosol | 4.4.1.13, 4.4.1.6, 4.4.1.8 | - | -
S-Alkyl-L-cysteine alkylthiol-lyase (deaminating) | H2O + H+ + S-Alkyl-L-cysteine => NH3 + Pyruvate + Alkyl thiol | cytosol | 4.4.1.13, 4.4.1.6, 4.4.1.8 | - | -
RS-CH2-CH(NH3+)COO- thiol-lyase (deaminating) | H2O + H+ + S-Aryl-L-cysteine => NH3 + Pyruvate + RSH | cytosol | 4.4.1.13, 4.4.1.6, 4.4.1.8 | - | -
L-cystathionine L-homocysteine-lyase (deaminating; pyruvate-forming) | H2O + (2R)-2-azaniumyl-4-{[(2R)-2-azaniumyl-2-carboxylatoethyl]sulfanyl}butanoate => NH3 + Pyruvate + Homocysteine | cytosol | 4.4.1.13, 4.4.1.6, 4.4.1.8 | - | -

Genes: NZ_CP004387_1_1842771_1843877, NZ_CP004387_1_3872902_3871640